Fatty acid degradation in Clostridium clariflavum (strain DSM 19732 / NBRC 101661 / EBR45)
Subsystem of Path2Models BMID000000141020, a genome-scale metabolic model of Clostridium clariflavum (strain DSM 19732 / NBRC 101661 / EBR45). It holds 5 reactions and 16 genes.
The model assigns no subsystems; reactions are grouped by the KEGG pathway of their KEGG reaction, so a group may be only a fragment of its pathway. Arrows are two-way because the pipeline did not curate directions.

reaction | equation | compartment | EC | gene rule | PMID
MNXR2003_i: Palmitate:CoA ligase (AMP-forming) | diphosphate(3-) + AMP + palmitoyl-CoA <-> palmitate + CoA + ATP | intracellular | 6.2.1.12, 6.2.1.3 | Clocl_1719 or Clocl_3396 or Clocl_3969 or MetaCyc_GI2T_936_MONOMER or MetaCyc_GI2T_1855_MONOMER or MetaCyc_GI2T_2588_MONOMER or MetaCyc_GI2T_2661_MONOMER or MetaCyc_GI2T_3383_MONOMER | -
MNXR1868_i: (S)-Hydroxydecanoyl-CoA hydro-lyase | H2O + trans-dec-2-enoyl-CoA <-> (S)-3-hydroxydecanoyl-CoA | intracellular | 4.2.1.17, 4.2.1.74 | MetaCyc_GI2T_1685_MONOMER | -
MNXR1863_i: (S)-3-Hydroxybutanoyl-CoA hydro-lyase | H2O + crotonoyl-CoA(4-) <-> (S)-3-hydroxybutanoyl-CoA(4-) | intracellular | 4.2.1.-, 4.2.1.116, 4.2.1.17, 4.2.1.55 | MetaCyc_GI2T_1685_MONOMER | -
MNXR5765_i: primary_alcohol:NAD+ oxidoreductase | H(+) + NADH(2-) + aldehyde <-> NAD(+) + a primary alcohol | intracellular | 1.1.1.1, 1.1.1.71 | Clocl_0117 or MetaCyc_GI2T_926_MONOMER or MetaCyc_GI2T_2195_MONOMER or MetaCyc_GI2T_2473_MONOMER or MetaCyc_GI2T_3750_MONOMER or MetaCyc_GI2T_4039_MONOMER | -
MNXR5569_i: Aldehyde:NAD+ oxidoreductase | H2O + aldehyde + NAD(+) <-> 2 H(+) + NADH(2-) + fatty acid anion | intracellular | 1.2.1.3, 1.2.1.5 | MetaCyc_GI2T_3749_MONOMER | -

Genes: Clocl_0117, MetaCyc_GI2T_926_MONOMER, MetaCyc_GI2T_2195_MONOMER, MetaCyc_GI2T_2473_MONOMER, MetaCyc_GI2T_3750_MONOMER, MetaCyc_GI2T_4039_MONOMER, Clocl_1719, Clocl_3396, Clocl_3969, MetaCyc_GI2T_936_MONOMER, MetaCyc_GI2T_1855_MONOMER, MetaCyc_GI2T_2588_MONOMER, MetaCyc_GI2T_2661_MONOMER, MetaCyc_GI2T_3383_MONOMER, MetaCyc_GI2T_3749_MONOMER, MetaCyc_GI2T_1685_MONOMER